Lactobacillus plantarum AY01 (Tjmoutinho/Lactobacillus): Pantothenate and CoA biosynthesis
Organism: Lactiplantibacillus plantarum AY01
11 reactions and 7 genes.
The model file names no subsystems; reactions are grouped by the subsystem or pathway that their identifiers have in BiGG, VMH, KEGG or MetaCyc, so a group may be only a fragment of its pathway.

reaction | equation | compartment | EC | gene rule | PMID
rxn12510_c: ATP:pantothenate 4'-phosphotransferase | ATP + PAN ⇌ ADP + H+ + 4-phosphopantothenate | cytosol | 2.7.1.33 | 1358413_._3_._peg_._361 or 1358413_._3_._peg_._361 | -
rxn09177_c: (R)-4'-Phosphopantothenate:L-cysteine ligase | CTP + L-Cysteine + 4-phosphopantothenate → PPi + CMP + 2 H+ + (R)-4'-Phosphopantothenoyl-L-cysteine | cytosol | 6.3.2.5 | 1358413_._3_._peg_._1931 | -
rxn03047_c: ATP:pantothenate 4'-phosphotransferase | ATP + N-Pantothenoylcysteine ⇌ ADP + H+ + (R)-4'-Phosphopantothenoyl-L-cysteine | cytosol | 2.7.1.33 | 1358413_._3_._peg_._361 | -
rxn02341_c: N-[(R)-4'-Phosphopantothenoyl]-L-cysteine carboxy-lyase | H+ + (R)-4'-Phosphopantothenoyl-L-cysteine → CO2 + Phosphopantetheine | cytosol | 4.1.1.36 | 1358413_._3_._peg_._1931 and 1358413_._3_._peg_._1931 | -
rxn02175_c: ATP:pantetheine-4'-phosphate adenylyltransferase | ATP + Phosphopantetheine ⇌ PPi + Dephospho-CoA | cytosol | 2.7.7.3 | 1358413_._3_._peg_._2396 | -
rxn00100_c: ATP:dephospho-CoA 3'-phosphotransferase | ATP + Dephospho-CoA → ADP + CoA + H+ | cytosol | 2.7.1.24 | 1358413_._3_._peg_._2022 | -
rxn02128_c: ATP:pantothenate 4'-phosphotransferase | ATP + Pantetheine ⇌ ADP + H+ + Phosphopantetheine | cytosol | 2.7.1.33, 2.7.1.34 | 1358413_._3_._peg_._361 | -
rxn12512_c: (R)-4'-Phosphopantothenate:L-cysteine ligase | ATP + L-Cysteine + 4-phosphopantothenate → PPi + AMP + 2 H+ + (R)-4'-Phosphopantothenoyl-L-cysteine | cytosol | 6.3.2.5, 6.3.2.51 | 1358413_._3_._peg_._1931 | -
rxn01790_c: (R)-Pantoate:NADP+ 2-oxidoreductase | NADP + Pantoate ⇌ NADPH + H+ + 2-Dehydropantoate | cytosol | 1.1.1.169 | (1358413_._3_._peg_._1146 or 1358413_._3_._peg_._3082) or (1358413_._3_._peg_._1146 or 1358413_._3_._peg_._3082) | -
rxn00912_c: 5,10-Methylenetetrahydrofolate:3-methyl-2-oxobutanoate hydroxymethyltransferase | H2O + 3-Methyl-2-oxobutanoate + 5-10-Methylenetetrahydrofolate ⇌ Tetrahydrofolate + 2-Dehydropantoate | cytosol | 2.1.2.11 | 1358413_._3_._peg_._993 | -
rxn06023_c: CoA:apo-[acyl-carrier-protein] pantetheinephosphotransferase | CoA + apo-ACP → Adenosine 3-5-bisphosphate + ACP | cytosol | 2.7.8.-, 2.7.8.7 | - | -